A KEGG organism pathway
Organism: Pedobacter sp. PACM 27299 (Prokaryotes > Bacteria > Bacteroidota > Pedobacter)
The steps and any description are KEGG's general ones. This genome's genes are matched to them by orthology.

Reaction sequence 1
(1) UMP <=> UDP. ATP + UMP <=> ADP + UDP (R00158, EC 2.7.4.22). Catalysed by uridylate kinase: pyrH (AQ505_25560).
(2) UDP <=> UTP. ATP + UDP <=> ADP + UTP (R00156, EC 2.7.4.6). Catalysed by nucleoside-diphosphate kinase: AQ505_23885.
(3) UTP => CTP. ATP + UTP + Ammonia <=> ADP + Orthophosphate + CTP (R00571, EC 6.3.4.2). Catalysed by CTP synthase: AQ505_07530. Alternatively: ATP + UTP + L-Glutamine + H2O <=> ADP + Orthophosphate + CTP + L-Glutamate (R00573, EC 6.3.4.2). Catalysed by CTP synthase: AQ505_07530.
(4) CTP <=> CDP. ATP + CDP <=> ADP + CTP (R00570, EC 2.7.4.6). Catalysed by nucleoside-diphosphate kinase: AQ505_23885.

Reaction sequence 2
(1) ADP => dADP. dADP + Thioredoxin disulfide + H2O <=> Thioredoxin + ADP (R02017, EC 1.17.4.1). Catalysed by ribonucleoside-diphosphate reductase alpha chain: AQ505_17760, AQ505_23295; ribonucleoside-diphosphate reductase beta chain: AQ505_17755, AQ505_23300.
(2) dADP => dATP. ATP + dADP <=> ADP + dATP (R01137, EC 2.7.4.6). Catalysed by nucleoside-diphosphate kinase: AQ505_23885.
(3) New starting compound: GDP => dGDP. dGDP + Thioredoxin disulfide + H2O <=> GDP + Thioredoxin (R02019, EC 1.17.4.1). Catalysed by ribonucleoside-diphosphate reductase alpha chain: AQ505_17760, AQ505_23295; ribonucleoside-diphosphate reductase beta chain: AQ505_17755, AQ505_23300.
(4) dGDP => dGTP. ATP + dGDP <=> ADP + dGTP (R01857, EC 2.7.4.6). Catalysed by nucleoside-diphosphate kinase: AQ505_23885.
(5) New starting compound: CDP => dCDP. dCDP + Thioredoxin disulfide + H2O <=> Thioredoxin + CDP (R02024, EC 1.17.4.1). Catalysed by ribonucleoside-diphosphate reductase alpha chain: AQ505_17760, AQ505_23295; ribonucleoside-diphosphate reductase beta chain: AQ505_17755, AQ505_23300.
(6) dCDP <=> dCTP. ATP + dCDP <=> ADP + dCTP (R02326, EC 2.7.4.6). Catalysed by nucleoside-diphosphate kinase: AQ505_23885.
(7) New starting compound: UDP => dUDP. dUDP + Thioredoxin disulfide + H2O <=> Thioredoxin + UDP (R02018, EC 1.17.4.1). Catalysed by ribonucleoside-diphosphate reductase alpha chain: AQ505_17760, AQ505_23295; ribonucleoside-diphosphate reductase beta chain: AQ505_17755, AQ505_23300.
(8) dUDP <=> dUTP. ATP + dUDP <=> ADP + dUTP (R02331, EC 2.7.4.6). Catalysed by nucleoside-diphosphate kinase: AQ505_23885.

Reaction sequence 3
(1) L-Glutamine => Carbamoyl phosphate. 2 ATP + L-Glutamine + HCO3- + H2O <=> 2 ADP + Orthophosphate + L-Glutamate + Carbamoyl phosphate (R00575, EC 6.3.5.5). Catalysed by carbamoyl-phosphate synthase large subunit: AQ505_25510; carbamoyl-phosphate synthase small subunit: AQ505_23240.
(2) Carbamoyl phosphate => N-Carbamoyl-L-aspartate. Carbamoyl phosphate + L-Aspartate <=> Orthophosphate + N-Carbamoyl-L-aspartate (R01397, EC 2.1.3.2). Catalysed by aspartate carbamoyltransferase catalytic subunit: AQ505_21885.
(3) N-Carbamoyl-L-aspartate <=> (S)-Dihydroorotate. (S)-Dihydroorotate + H2O <=> N-Carbamoyl-L-aspartate (R01993, EC 3.5.2.3). Catalysed by dihydroorotase: AQ505_05160, AQ505_05385.
(4) (S)-Dihydroorotate <=> Orotate. (S)-Dihydroorotate + Quinone <=> Orotate + Hydroquinone (R01868, EC 1.3.5.2). Catalysed by dihydroorotate dehydrogenase: AQ505_21355.
(5) Orotate + 5-Phospho-alpha-D-ribose 1-diphosphate <=> Orotidine 5'-phosphate. Orotidine 5'-phosphate + Diphosphate <=> Orotate + 5-Phospho-alpha-D-ribose 1-diphosphate (R01870, EC 2.4.2.10). Catalysed by orotate phosphoribosyltransferase: AQ505_20615.
(6) Orotidine 5'-phosphate => UMP. Orotidine 5'-phosphate <=> UMP + CO2 (R00965, EC 4.1.1.23). Catalysed by orotidine-5'-phosphate decarboxylase: AQ505_05930.

Reaction sequence 4 (genes listed for only part of it)
(1) UDP => dUDP. Reaction R02018 (AQ505_17760, AQ505_23295, AQ505_17755, AQ505_23300), as in step 7 of reaction sequence 2.
(2) dUDP <=> dUTP. Reaction R02331 (AQ505_23885), as in step 8 of reaction sequence 2.
(3) dUTP => dUMP. dUTP + H2O <=> dUMP + Diphosphate (R02100, EC 3.6.1.23). Catalysed by dUTP diphosphatase: AQ505_02345.
(4) dUMP => dTMP. dUMP + 5,10-Methylenetetrahydrofolate <=> Dihydrofolate + dTMP (R02101, EC 2.1.1.45). Catalysed by thymidylate synthase: AQ505_20895.
(5) dTMP => dTDP. Reaction R02094. No gene is listed for this step.
(6) dTDP <=> dTTP. ATP + dTDP <=> ADP + dTTP (R02093, EC 2.7.4.6). Catalysed by nucleoside-diphosphate kinase: AQ505_23885.

Further reactions
* 3-Oxopropanoate => 3-Hydroxypropanoate. 3-Hydroxypropanoate + NADP+ <=> 3-Oxopropanoate + NADPH + H+ (R09289, EC 1.1.1.-). Catalysed by 3-hydroxy acid dehydrogenase / malonic semialdehyde reductase: AQ505_22525.
* Uracil => UMP. UMP + Diphosphate <=> Uracil + 5-Phospho-alpha-D-ribose 1-diphosphate (R00966, EC 2.4.2.9). Catalysed by uracil phosphoribosyltransferase: AQ505_01730; pyrimidine operon attenuation protein / uracil phosphoribosyltransferase: AQ505_03475, AQ505_21880.
* UMP => Uridine. UMP + H2O <=> Uridine + Orthophosphate (R00963, EC 3.1.3.5). Catalysed by 5'-nucleotidase: AQ505_13740, AQ505_14750; 5'/3'-nucleotidase: AQ505_03940.
* Uridine => UMP. ATP + Uridine <=> ADP + UMP (R00964, EC 2.7.1.48). Catalysed by uridine kinase: AQ505_06910.
* Uridine => UMP. UTP + Uridine <=> UDP + UMP (R00967). Catalysed by uridine kinase: AQ505_06910.
* Uridine => UMP. GTP + Uridine <=> GDP + UMP (R00968, EC 2.7.1.48). Catalysed by uridine kinase: AQ505_06910.
* Uridine => UMP. ITP + Uridine <=> IDP + UMP (R00970). Catalysed by uridine kinase: AQ505_06910.
* Uridine <=> Uracil. Uridine + Orthophosphate <=> Uracil + alpha-D-Ribose 1-phosphate (R01876, EC 2.4.2.2, 2.4.2.3). Catalysed by uridine phosphorylase: AQ505_13760; purine/pyrimidine-nucleoside phosphorylase: AQ505_21225.
* Uridine => UMP. dGTP + Uridine <=> dGDP + UMP (R01880). Catalysed by uridine kinase: AQ505_06910.
* Uridine => UMP. dTTP + Uridine <=> dTDP + UMP (R02097). Catalysed by uridine kinase: AQ505_06910.
* Uridine => UMP. dCTP + Uridine <=> dCDP + UMP (R02327). Catalysed by uridine kinase: AQ505_06910.
* Uridine => UMP. dUTP + Uridine <=> dUDP + UMP (R02332). Catalysed by uridine kinase: AQ505_06910.
* dUMP => Deoxyuridine. dUMP + H2O <=> Deoxyuridine + Orthophosphate (R02102, EC 3.1.3.5). Catalysed by 5'-nucleotidase: AQ505_13740, AQ505_14750; 5'/3'-nucleotidase: AQ505_03940.
* Deoxyuridine => dUMP. ATP + Deoxyuridine <=> ADP + dUMP (R02099, EC 2.7.1.21). Catalysed by thymidine kinase: AQ505_22940.
* Deoxyuridine <=> Uracil. Deoxyuridine + Orthophosphate <=> Uracil + 2-Deoxy-D-ribose 1-phosphate (R02484, EC 2.4.2.3). Catalysed by uridine phosphorylase: AQ505_13760.
* dTMP => Thymidine. dTMP + H2O <=> Thymidine + Orthophosphate (R01569, EC 3.1.3.5). Catalysed by 5'-nucleotidase: AQ505_13740, AQ505_14750; 5'/3'-nucleotidase: AQ505_03940.
* Thymidine => dTMP. ATP + Thymidine <=> ADP + dTMP (R01567, EC 2.7.1.21). Catalysed by thymidine kinase: AQ505_22940.
* Thymidine <=> Thymine + 2-Deoxy-D-ribose 1-phosphate. Thymidine + Orthophosphate <=> Thymine + 2-Deoxy-D-ribose 1-phosphate (R01570, EC 2.4.2.2). Catalysed by purine/pyrimidine-nucleoside phosphorylase: AQ505_21225.
* dTTP => dTMP. dTTP + H2O <=> dTMP + Diphosphate (R11323, EC 3.6.1.-). Catalysed by nucleoside triphosphate pyrophosphatase: AQ505_05265.
* UTP => UMP. UTP + H2O <=> UMP + Diphosphate (R00662, EC 3.6.1.-). Catalysed by nucleoside triphosphate pyrophosphatase: AQ505_05265.
* CTP => CMP. CTP + H2O <=> CMP + Diphosphate (R00515, EC 3.6.1.-). Catalysed by nucleoside triphosphate pyrophosphatase: AQ505_05265.
* Cytosine <=> Cytidine. Cytidine + Orthophosphate <=> Cytosine + alpha-D-Ribose 1-phosphate (R02296, EC 2.4.2.2). Catalysed by purine/pyrimidine-nucleoside phosphorylase: AQ505_21225.
* Cytidine => CMP. ATP + Cytidine <=> ADP + CMP (R00513, EC 2.7.1.48). Catalysed by uridine kinase: AQ505_06910.
* CMP => Cytidine. CMP + H2O <=> Cytidine + Orthophosphate (R00511, EC 3.1.3.5). Catalysed by 5'-nucleotidase: AQ505_13740, AQ505_14750; 5'/3'-nucleotidase: AQ505_03940.
* Cytidine => CMP. UTP + Cytidine <=> UDP + CMP (R00516). Catalysed by uridine kinase: AQ505_06910.
* CMP <=> CDP. ATP + CMP <=> ADP + CDP (R00512, EC 2.7.4.25). Catalysed by CMP/dCMP kinase: AQ505_21745.
* dCMP => dUMP. dCMP + H2O <=> dUMP + Ammonia (R01663, EC 3.5.4.12). Catalysed by dCMP deaminase: AQ505_22450.
* dCMP => Deoxycytidine. dCMP + H2O <=> Deoxycytidine + Orthophosphate (R01664, EC 3.1.3.5). Catalysed by 5'-nucleotidase: AQ505_13740, AQ505_14750; 5'/3'-nucleotidase: AQ505_03940.
* Deoxycytidine => dCMP. ATP + Deoxycytidine <=> ADP + dCMP (R01666, EC 2.7.1.74). Catalysed by deoxyadenosine/deoxycytidine kinase: AQ505_07560.
* dCMP <=> dCDP. ATP + dCMP <=> ADP + dCDP (R01665, EC 2.7.4.25). Catalysed by CMP/dCMP kinase: AQ505_21745.
* 2'-Deoxy-5-hydroxymethylcytidine-5'-diphosphate => 2'-Deoxy-5-hydroxymethylcytidine-5'-triphosphate. 2'-Deoxy-5-hydroxymethylcytidine-5'-diphosphate + ATP <=> 2'-Deoxy-5-hydroxymethylcytidine-5'-triphosphate + ADP (R00139, EC 2.7.4.6). Catalysed by nucleoside-diphosphate kinase: AQ505_23885.
* Deoxycytidine => Deoxyuridine. Deoxycytidine + H2O <=> Deoxyuridine + Ammonia (R02485, EC 3.5.4.5). Catalysed by cytidine deaminase: AQ505_04180.
* dCTP => dUTP. dCTP + H2O <=> dUTP + Ammonia (R02325, EC 3.5.4.13). Catalysed by dCTP deaminase: AQ505_24940.
* Cytidine => CMP. GTP + Cytidine <=> GDP + CMP (R00517, EC 2.7.1.48). Catalysed by uridine kinase: AQ505_06910.
* Cytidine => CMP. dATP + Cytidine <=> dADP + CMP (R01548). Catalysed by uridine kinase: AQ505_06910.
* Cytidine => Uridine. Cytidine + H2O <=> Uridine + Ammonia (R01878, EC 3.5.4.5). Catalysed by cytidine deaminase: AQ505_04180.
* Cytidine => CMP. dGTP + Cytidine <=> dGDP + CMP (R02091). Catalysed by uridine kinase: AQ505_06910.
* Cytidine => CMP. dCTP + Cytidine <=> dCDP + CMP (R02371). Catalysed by uridine kinase: AQ505_06910.
* Cytidine => CMP. dUTP + Cytidine <=> dUDP + CMP (R02372). Catalysed by uridine kinase: AQ505_06910.
* 3'-UMP => Uridine. 3'-UMP + H2O <=> Uridine + Orthophosphate (R01877, EC 3.1.3.6). Catalysed by 5'/3'-nucleotidase: AQ505_03940.
* 3'-CMP => Cytidine. 3'-CMP + H2O <=> Cytidine + Orthophosphate (R02370, EC 3.1.3.6). Catalysed by 5'/3'-nucleotidase: AQ505_03940.

Compounds on the reference map, across all species
UDP; DNA; RNA; CMP; CTP; L-Glutamine; UTP; Urea; beta-Alanine; UMP; Uracil; CDP; 5-Phospho-alpha-D-ribose 1-diphosphate; Carbamoyl phosphate; Thymine; Thymidine; 3-Oxopropanoate; dCMP; Orotate; Uridine; (S)-Dihydroorotate; dTDP; dTMP; dUMP; Cytosine; Malonate; 5,6-Dihydrouracil; N-Carbamoyl-L-aspartate; dCTP; dTTP; dUTP; Cytidine; Deoxyuridine; 2-Deoxy-D-ribose 1-phosphate; dCDP; Barbiturate; Deoxycytidine; 3',5'-Cyclic CMP; 3-Hydroxypropanoate; Orotidine 5'-phosphate; Pseudouridine 5'-phosphate; (R)-3-Amino-2-methylpropanoate; dUDP; 3'-UMP; Carbamate; Pseudouridine; Methylmalonate; 2',3'-Cyclic CMP; 2',3'-Cyclic UMP; 5-Methylcytosine; 3-Ureidopropionate; 5-Hydroxymethyldeoxycytidylate; 5-Methylbarbiturate; 3'-CMP; P1,P4-Bis(5'-uridyl) tetraphosphate; 2'-Deoxy-5-hydroxymethylcytidine-5'-diphosphate; 2'-Deoxy-5-hydroxymethylcytidine-5'-triphosphate; 3-Oxo-3-ureidopropanoate; (Z)-3-Ureidoacrylate peracid; (Z)-3-Peroxyaminoacrylate; Aminoacrylate; Ureidoacrylate; 3-Oxo-3-ureidoisobutyrate; (R)-5,6-Dihydrothymine; (R)-3-Ureidoisobutyrate; 3',5'-Cyclic UMP

The pathway described above: Pyrimidine metabolism - Pedobacter sp. PACM 27299
KEGG pathway pep00240
Class: Metabolism > Nucleotide metabolism

Modules complete in this genome
* Pyrimidine ribonucleotide biosynthesis, UMP => UDP/UTP,CDP/CTP (M00052)
* Deoxyribonucleotide biosynthesis, ADP/GDP/CDP/UDP => dATP/dGTP/dCTP/dUTP (M00053)

Related pathways
* Pentose phosphate pathway; Arginine biosynthesis; Alanine, aspartate and glutamate metabolism; Valine, leucine and isoleucine degradation; beta-Alanine metabolism
